Glyoxylate Metabolism in Escherichia coli (genome 562.60615)
Subsystem of BiGGr 562_60615, a genome-scale metabolic model of Escherichia coli (genome 562.60615). It holds 5 reactions and 4 genes.
The model file names no subsystems; reactions are grouped by the subsystem or pathway that their identifiers have in BiGG, VMH, KEGG or MetaCyc, so a group may be only a fragment of its pathway.

1. glycerate kinase (GLYCK), EC 2.7.1.31
   ATP(4-) + D-glycerate → 3-phosphonato-D-glycerate(3-) + ADP(3-) + hydron  (cytosol)
   Genes: EPLELBPG_01407

2. glyoxalate carboligase (GLXCL), EC 4.1.1.47
   2 glyoxylate + hydron → 2-hydroxy-3-oxopropanoate + carbon dioxide  (cytosol)
   Genes: EPLELBPG_01413

3. Glycolate dehydrogenase (NAD) (GLYCLTDx), EC 1.1.1.26, 1.1.1.29, 1.1.1.79
   glyoxylate + hydron + NADH(2-) → glycolate + NAD(1-)  (cytosol)
   Genes: EPLELBPG_02909 or EPLELBPG_00838

4. Glycolate dehydrogenase (NADP) (GLYCLTDy), EC 1.1.1.79
   glyoxylate + hydron + NADPH(4-) → glycolate + NADP(3-)  (cytosol)
   Genes: EPLELBPG_00838 or EPLELBPG_02909

5. Dehydroglycine Hydratase (DHGLYH)
   dehydroglycinate + water + hydron → glyoxylate + ammonium  (cytosol)
   Genes: none (spontaneous)